Tyrosine metabolism in Legionella pneumophila subsp. pneumophila (strain Philadelphia 1 / ATCC 33152 / DSM 7513)
Subsystem of Path2Models BMID000000140877, a genome-scale metabolic model of Legionella pneumophila subsp. pneumophila (strain Philadelphia 1 / ATCC 33152 / DSM 7513). It holds 13 reactions and 12 genes.
The model assigns no subsystems; reactions are grouped by the KEGG pathway of their KEGG reaction, so a group may be only a fragment of its pathway. Arrows are two-way because the pipeline did not curate directions.

1. Succinate-semialdehyde:NADP+ oxidoreductase (MNXR4910_i), EC 1.2.1.16, 1.2.1.79
   2 H(+) + succinate(2-) + NADPH <=> 4-oxobutanoate + H2O + NADP(+)  (intracellular)
   Genes: lpg1583

2. Succinate-semialdehyde:NAD+ oxidoreductase (MNXR4909_i), EC 1.2.1.16, 1.2.1.24
   2 H(+) + NADH(2-) + succinate(2-) <=> 4-oxobutanoate + H2O + NAD(+)  (intracellular)
   Genes: lpg1583

3. 3,4-dihydroxyphenylethyleneglycol:NAD+ oxidoreductase (MNXR111_i), EC 1.1.1.1
   3,4-dihydroxyphenylethyleneglycol + NAD(+) <=> H(+) + NADH(2-) + 3,4-dihydroxymandelaldehyde  (intracellular)
   Genes: lpg2492

4. 4-Maleylacetoacetate cis-trans-isomerase (MNXR3379_i), EC 5.2.1.2
   4-maleylacetoacetate <=> 4-fumarylacetoacetate(2-)  (intracellular)
   Genes: lpg2280

5. 4-fumarylacetoacetate fumarylhydrolase (MNXR2339_i), EC 3.7.1.2
   H2O + 4-fumarylacetoacetate(2-) <=> H(+) + acetoacetate + fumarate(2-)  (intracellular)
   Genes: lpg2279

6. Homogentisate:oxygen 1,2-oxidoreductase (decyclizing) (MNXR2959_i), EC 1.13.11.5
   H(+) + 4-maleylacetoacetate <=> homogentisate + dioxygen  (intracellular)
   Genes: lpg1285

7. 4-Hydroxyphenylpyruvate:oxygen oxidoreductase (hydroxylating,decarboxylating) (MNXR120_i), EC 1.13.11.27
   CO(2) + homogentisate <=> 3-(4-hydroxyphenyl)pyruvate + dioxygen  (intracellular)
   Genes: lpg2278

8. L-tyrosine:2-oxoglutarate aminotransferase (MNXR32524_i), EC 2.6.1.1, 2.6.1.5, 2.6.1.57, 2.6.1.9
   2-oxoglutarate + L-tyrosine zwitterion <=> 3-(4-hydroxyphenyl)pyruvate + L-glutamate  (intracellular)
   Genes: lpg0070 or lpg1198 or lpg1998

9. L-Tyrosine:oxygen oxidoreductase (deaminating) (MNXR14134_i), EC 1.4.3.2
   H(+) + H2O + dioxygen + L-tyrosine zwitterion <=> H(+) + NH4(+) + 3-(4-hydroxyphenyl)pyruvate + hydrogen peroxide  (intracellular)
   Genes: lpg0070 or lpg1198 or lpg1998

10. L-tyrosine:pyruvate aminotransferase (MNXR18726_i), EC 2.6.1.58
   pyruvate + L-tyrosine zwitterion <=> 3-(4-hydroxyphenyl)pyruvate + L-alanine zwitterion  (intracellular)
   Genes: lpg0070 or lpg1198 or lpg1998

11. Tyramine:oxygen oxidoreductase(deaminating)(flavin-containing) (MNXR5174_i), EC 1.4.3.21, 1.4.3.22, 1.4.3.4, 1.4.3.6, 1.4.9.2
   H2O + dioxygen + tyramine <=> NH4(+) + hydrogen peroxide + (4-hydroxyphenyl)acetaldehyde  (intracellular)
   Genes: lpg2910

12. 4-(2-Aminoethyl)-1,2-benzenediol:oxygen oxidoreductase(deaminating)(flavin-containing) (MNXR222_i), EC 1.4.3.21, 1.4.3.4, 1.4.3.6, 1.4.9.2
   H2O + dopamine + dioxygen <=> 3,4-dihydroxyphenylacetaldehyde + NH4(+) + hydrogen peroxide  (intracellular)
   Genes: lpg2910

13. R03943 (MNXR41372_i), EC 2.1.1.-
   H(+) + S-adenosyl-L-homocysteine + Hordenine <=> S-adenosyl-L-methionine + N-methyltyraminium  (intracellular)
   Genes: lpg0520 or lpg2277